Pentose and glucuronate interconversions in Shigella sonnei Ss046
Subsystem of AGORA 1.03 Shigella sonnei Ss046, a genome-scale metabolic model of Shigella sonnei Ss046. It holds 19 reactions and 25 genes.

- D-ribulose 5-phosphate(2-) ⇌ D-Arabinose 5-phosphate in the cytosol. arabinose-5-phosphate isomerase (EC 5.3.1.13), encoded by g.720.peg.3830 or g.720.peg.2705.
- D-Arabinose + ATP ⇌ ADP + D-Arabinose 5-phosphate + proton in the cytosol. ATP:D-arabinose 5-phosphotransferase, encoded by g.720.peg.3504.
- L-arabinose ⇌ L-Ribulose in the cytosol. L-arabinose isomerase (EC 5.3.1.4, 5.3.1.5), encoded by g.720.peg.5499 or (g.720.peg.282 or g.720.peg.1524).
- D-ribose ⇌ D-ribulose in the cytosol. D ribose aldose ketose isomerase, encoded by g.720.peg.1819.
- D-glucuronate ⇌ D-Fructuronate in the cytosol. glucuronate isomerase (D-glucuronate) (EC 5.3.1.12), encoded by g.720.peg.3675.
- D-Mannonate + Nicotinamide adenine dinucleotide ⇌ D-Fructuronate + proton + Nicotinamide adenine dinucleotide - reduced in the cytosol. Mannonate oxidoreductase (EC 1.1.1.57), encoded by g.720.peg.1553 or g.720.peg.4946 or g.720.peg.851.
- D-Galacturonate ⇌ D-Tagaturonate in the cytosol. glucuronate isomerase (D-galacturonate) (EC 5.3.1.12), encoded by g.720.peg.3675.
- D-Altronate + Nicotinamide adenine dinucleotide ⇌ proton + Nicotinamide adenine dinucleotide - reduced + D-Tagaturonate in the cytosol. tagaturonate reductase (EC 1.1.1.58), encoded by g.720.peg.1281.
- 3-keto-L-gulonate-6-phosphate + proton → carbon dioxide + L-Xylulose 5-phosphate in the cytosol. 3-keto-L-gulonate 6-phosphate decarboxylase (EC 4.1.1.85), encoded by g.720.peg.4186.
- L-Ribulose 5-phosphate ⇌ L-Xylulose 5-phosphate in the cytosol. L-ribulose-5-phosphate 3-epimerase, encoded by 300269.11.peg.4026.
- proton + (R)-lactaldehyde + Nicotinamide adenine dinucleotide - reduced ⇌ (R)-propane-1,2-diol + Nicotinamide adenine dinucleotide in the cytosol. lacaldehyde reductase (R-propane-1,2-diol forming) (EC 1.1.1.77), encoded by g.720.peg.2150.
- proton + (R)-lactaldehyde + Nicotinamide adenine dinucleotide phosphate - reduced ⇌ (R)-propane-1,2-diol + Nicotinamide adenine dinucleotide phosphate in the cytosol. Lacaldehyde reductase (R-propane-1,2-diol forming), NADPH, encoded by g.720.peg.1555.
- D-Mannonate → 2-Dehydro-3-deoxy-D-gluconate + Water in the cytosol. D-mannonate hydrolyase (EC 4.2.1.8), encoded by g.720.peg.4853.
- 2-Dehydro-3-deoxy-D-gluconate + ATP → 2-Dehydro-3-deoxy-D-gluconate 6-phosphate + ADP + proton in the cytosol. 2-dehydro-3-deoxygluconokinase (EC 2.7.1.178, 2.7.1.45), encoded by 300269.11.peg.4453.
- ATP + D-ribulose 5-phosphate(2-) ⇌ ADP + proton + D-Ribulose 1,5-bisphosphate in the cytosol. ATP:D-ribulose-5-phosphate 1-phosphotransferase, encoded by g.720.peg.4009.
- L-Ribulose 5-phosphate ⇌ D-xylulose 5-phosphate(2-) in the cytosol. L-ribulose-phosphate 4-epimerase (EC 5.1.3.4), encoded by g.720.peg.5589.
- ATP + L-xylulose ⇌ ADP + proton + L-Xylulose 1-phosphate in the cytosol. Rhamnulokinase, encoded by g.720.peg.4513.
- Water + 2 Nicotinamide adenine dinucleotide + UDPglucose ⇌ 3 proton + 2 Nicotinamide adenine dinucleotide - reduced + UDP-D-glucuronate in the cytosol. UDPglucoseNAD+ oxidoreductase, encoded by g.720.peg.1606 or g.720.peg.5548.
- aldehydo-D-xylose ⇌ D-xylulose in the cytosol. xylose isomerase (EC 5.3.1.5), encoded by g.720.peg.3402 or g.720.peg.4242.